One subsystem of Fusarium_graminearum_carvefungi_52biomass_shared_interface (JorgeAEP/JorgeEspejel_MasterThesis), a genome-scale metabolic model of Fusarium graminearum: 3 reactions and 2 genes.
The model file names no subsystems; reactions are grouped by the subsystem or pathway that their identifiers have in BiGG, VMH, KEGG or MetaCyc, so a group may be only a fragment of its pathway.

1. [acyl-carrier-protein] S-acyltransferase (2.3.1.38|2.3.1.39), EC 2.3.1.85, 2.3.1.86, 2.3.1.-
   hexanoyl-[acp] + coenzyme A(4-) <-> holo-[acp] + hexanoyl-CoA(4-)  (cytosol)
   Genes: XP_011323837.1
   KEGG R01624

2. [acyl-carrier-protein] S-acyltransferase (2.3.1.38|2.3.1.39), EC 2.3.1.85, 2.3.1.86, 2.3.1.-
   hexanoyl-[acp] + coenzyme A(4-) <-> holo-[acp] + hexanoyl-CoA(4-)  (mitochondrion)
   Genes: XP_011323837.1
   KEGG R01624

3. acetyl-CoA:carbon-dioxide ligase (ADP-forming) (6.4.1.2), EC 6.3.4.14
   acetyl-CoA(4-) + ATP(4-) + hydrogencarbonate -> ADP(3-) + H+ + malonyl-CoA(5-) + hydrogenphosphate  (cytosol)
   Genes: XP_011326196.1
   KEGG R00742

Genes: XP_011323837.1, XP_011326196.1

Subsystem: Fatty acid biosynthesis